Glycine, serine, alanine, and threonine metabolism in Escherichia coli KTE183
Subsystem of AGORA2 Escherichia coli KTE183, a genome-scale metabolic model of Escherichia coli KTE183, version 2.01. It holds 24 reactions and 46 genes.

- 3,4-Dihydroxypyridine + O-Acetyl-L-serine <-> 3-(3,4-Dihydroxypyridin-1-yl)-L-alanine + Acetate + 2 H+ in the cytosol. O3-Acetyl-L-serine acetate-lyase (adding 3,4-dihydroxypyridin-1-yl), encoded by WP_000066002.1 or A13C_RS13065.
- L-aspartate + ATP -> 4-Phospho-L-aspartate + ADP in the cytosol. aspartate kinase, irreversible, encoded by 1181729.3.3258.peg or 1181729.3.3351.peg or 1181729.3.3808.peg.
- L-Aspartate 4-semialdehyde + NADP+ + phosphate <-> 4-Phospho-L-aspartate + H+ + NADPH in the cytosol. aspartate-semialdehyde dehydrogenase (EC 1.2.1.11), encoded by 1181729.3.2723_2.peg.
- Choline sulfate + H2O -> Choline + H+ + sulfate in the cytosol. Choline sulfate sulfohydrolase (EC 3.1.6.6), encoded by A13C_RS09420.
- Choline + NAD+ -> betaine aldehyde + H+ + NADH in the cytosol. choline dehydrogenase (EC 1.1.1.-, 1.1.1.1), encoded by (A13C_RS03665 or WP_001159126.1) or (A13C_RS06305 or A13C_RS08385 or A13C_RS21060 or WP_000234751.1 or A13C_RS09890 or A13C_RS01910 or WP_001519241.1 or WP_000737378.1 or A13C_RS21925 or A13C_RS03595 or WP_001058819.1).
- betaine aldehyde + H2O + NAD+ -> glycine betaine + 2 H+ + NADH in the cytosol. betaine-aldehyde dehydrogenase (EC 1.2.1.8), encoded by A13C_RS03660.
- betaine aldehyde + H2O + NADP+ -> glycine betaine + 2 H+ + NADPH in the cytosol. betaine-aldehyde dehydrogenase (EC 1.2.1.8), encoded by A13C_RS03660.
- L-homoserine + NAD+ <-> L-Aspartate 4-semialdehyde + H+ + NADH in the cytosol. homoserine dehydrogenase (NADH) (EC 1.1.1.3), encoded by 1181729.3.3258_1.peg or 1181729.3.3808_1.peg.
- L-homoserine + NADP+ <-> L-Aspartate 4-semialdehyde + H+ + NADPH in the cytosol. homoserine dehydrogenase (NADPH) (EC 1.1.1.3), encoded by 1181729.3.3258.peg or 1181729.3.3808.peg.
- ATP + L-homoserine -> ADP + H+ + O-phosphonato-L-homoserine(2-) in the cytosol. homoserine kinase (EC 2.7.1.39), encoded by 1181729.3.3809_6.peg.
- H2O + O-phosphonato-L-homoserine(2-) -> phosphate + L-threonine in the cytosol. Threonine Synthase (EC 4.2.3.1), encoded by 1181729.3.3810.peg.
- L-threonine -> Acetaldehyde + Glycine in the cytosol. Threonine aldolase, encoded by 1181729.3.4720.peg.
- Glycine + H+ + Lipoylprotein -> S-Aminomethyldihydrolipoylprotein + CO2 in the cytosol. glycine-cleavage complex (EC 1.4.4.2), encoded by A13C_RS13930.
- S-Aminomethyldihydrolipoylprotein + 5,6,7,8-Tetrahydrofolate -> Dihydrolipolprotein + 5,10-Methylenetetrahydrofolate + Ammonium in the cytosol. glycine cleavage complex (EC 2.1.2.10), encoded by (A13C_RS13925 and A13C_RS13920) or (WP_001028626.1 or A13C_RS15980).
- Dihydrolipolprotein + NAD+ -> H+ + Lipoylprotein + NADH in the cytosol. glycine-cleavage complex (EC 1.8.1.4), encoded by A13C_RS04865 or (A13C_RS13925 and A13C_RS13930) or (unknown gene and A13C_RS13925 and unknown gene).
- L-serine + 5,6,7,8-Tetrahydrofolate <-> Glycine + H2O + 5,10-Methylenetetrahydrofolate in the cytosol. Glycine Hydroxymethyltransferase, Reversible (EC 2.1.2.1), encoded by 1181729.3.1633.peg.
- Acetyl-CoA + Glycine <-> L-2-amino-3-oxobutanoic acid + CoA in the cytosol. glycine C-acetyltransferase (EC 2.3.1.29), encoded by 1181729.3.2252_5.peg or 1181729.3.2920_4.peg.
- NAD+ + L-threonine -> L-2-amino-3-oxobutanoic acid + H+ + NADH in the cytosol. L-threonine dehydrogenase (EC 1.1.1.103), encoded by 1181729.3.2919.peg.
- L-threonine -> 2-Oxobutanoate + Ammonium in the cytosol. L-Threonine Deaminase (EC 4.3.1.19), encoded by 1181729.3.2407_2.peg or 1181729.3.3070_3.peg.
- H2O + H+ + O-Carbamoyl-L-serine <-> CO2 + 2 Ammonium + Pyruvate in the cytosol. O-carbamoyl-L-serine ammonia-lyase (decarboxylating; pyruvate-forming), encoded by WP_000626404.1.
- 3-Phospho-D-glycerate + NAD+ <-> 3-phosphonatooxypyruvate(3-) + H+ + NADH in the cytosol. 3-Phospho-D-glycerateNAD+ 2-oxidoreductase (EC 1.1.1.95), encoded by 1181729.3.1941.peg or 1181729.3.51.peg.
- 3-phosphonatooxypyruvate(3-) + L-glutamate -> 2-Oxoglutarate + O-Phospho-L-serine in the cytosol. Phosphoserine Transaminase (EC 2.6.1.52), encoded by 1181729.3.4764_2.peg.
- H2O + O-Phospho-L-serine -> phosphate + L-serine in the cytosol. Phosphoserine Phosphatase (L-Serine) (EC 3.1.3.3), encoded by 1181729.3.1643_6.peg or 1181729.3.3789_4.peg.
- D-serine -> Ammonium + Pyruvate in the cytosol. d_Serine deaminase (EC 4.3.1.18), encoded by A13C_RS16525 or WP_000426396.1.